One subsystem of pcLactis_Model (pcLactis), a genome-scale metabolic model of Lactococcus cremoris subsp. cremoris MG1363: 1951 reactions and 1 gene (part 5 of 15).

- DHQTi_rvs_Enzyme → llmg_0782_2mer_degradation in the cytosol. R_M_DHQTi_rvs_Enzyme_degradation, no gene assigned.
- DIACTt_fwd_Enzyme → dummy_assumed_Monomer_degradation in the cytosol. R_M_DIACTt_fwd_Enzyme_degradation, no gene assigned.
- DIACTt_rvs_Enzyme → dummy_assumed_Monomer_degradation in the cytosol. R_M_DIACTt_rvs_Enzyme_degradation, no gene assigned.
- DINSK_Enzyme → llmg_0480_assumed_Monomer_degradation in the cytosol. R_M_DINSK_Enzyme_degradation, no gene assigned.
- DIPEPabc10_1_Enzyme → llmg_0701_Monomer_degradation + llmg_0700_assumed_Monomer_degradation + llmg_0699_assumed_Monomer_degradation in the cytosol. R_M_DIPEPabc10_1_Enzyme_degradation, no gene assigned.
- 80 ATP C10H12N5O13P3 + 398 H2O + llmg_0699_assumed_Monomer_degradation → 21 L-Alanine + 398 H+ + 80 Phosphate + 10 L-Aspartate + 8 L-Glutamate + 25 L-Phenylalanine + 29 gly + 6 L-Histidine + 38 L-Isoleucine + 8 L-Lysine + 39 L-Leucine + 80 ADP C10H12N5O10P2 + 8 L-Glutamine + 12 L-Methionine + 16 L-Arginine + 10 L-Asparagine + 18 L-Serine + 17 L-Proline + 8 L-Tryptophan + 17 L-Valine + 13 L-Tyrosine + 16 L-Threonine in the cytosol. R_llmg_0699_Monomer_degradation, encoded by Clp_Protease_Complex_Enzyme_c.
- 74 ATP C10H12N5O13P3 + 367 H2O + llmg_0700_assumed_Monomer_degradation → 18 L-Alanine + 367 H+ + 74 Phosphate + 11 L-Aspartate + 9 L-Glutamate + 19 L-Phenylalanine + 20 gly + 3 L-Histidine + 36 L-Isoleucine + 11 L-Lysine + 30 L-Leucine + 74 ADP C10H12N5O10P2 + 4 L-Glutamine + 15 L-Methionine + 15 L-Arginine + 15 L-Asparagine + 19 L-Serine + 9 L-Proline + 5 L-Tryptophan + 23 L-Valine + 6 L-Tyrosine + 26 L-Threonine in the cytosol. R_llmg_0700_Monomer_degradation, encoded by Clp_Protease_Complex_Enzyme_c.
- 150 ATP C10H12N5O13P3 + 749 H2O + llmg_0701_Monomer_degradation → 51 L-Alanine + 749 H+ + 150 Phosphate + L-Cysteine + 39 L-Aspartate + 23 L-Glutamate + 20 L-Phenylalanine + 45 gly + 4 L-Histidine + 25 L-Isoleucine + 61 L-Lysine + 43 L-Leucine + 150 ADP C10H12N5O10P2 + 24 L-Glutamine + 14 L-Methionine + 9 L-Arginine + 39 L-Asparagine + 56 L-Serine + 26 L-Proline + 10 L-Tryptophan + 38 L-Valine + 32 L-Tyrosine + 40 L-Threonine in the cytosol. R_llmg_0701_Monomer_degradation, encoded by Clp_Protease_Complex_Enzyme_c.
- DIPEPabc10_2_Enzyme → llmg_0366_Monomer_degradation + llmg_0365_assumed_Monomer_degradation + llmg_0364_assumed_Monomer_degradation + llmg_0362_Monomer_degradation in the cytosol. R_M_DIPEPabc10_2_Enzyme_degradation, no gene assigned.
- 138 ATP C10H12N5O13P3 + 687 H2O + llmg_0362_Monomer_degradation → 57 L-Alanine + 687 H+ + 138 Phosphate + L-Cysteine + 39 L-Aspartate + 21 L-Glutamate + 22 L-Phenylalanine + 37 gly + 2 L-Histidine + 22 L-Isoleucine + 51 L-Lysine + 51 L-Leucine + 138 ADP C10H12N5O10P2 + 25 L-Glutamine + 6 L-Methionine + 6 L-Arginine + 30 L-Asparagine + 46 L-Serine + 21 L-Proline + 5 L-Tryptophan + 27 L-Valine + 31 L-Tyrosine + 50 L-Threonine in the cytosol. R_llmg_0362_Monomer_degradation, encoded by Clp_Protease_Complex_Enzyme_c.
- 76 ATP C10H12N5O13P3 + 378 H2O + llmg_0364_assumed_Monomer_degradation → 19 L-Alanine + 378 H+ + 76 Phosphate + 8 L-Aspartate + 6 L-Glutamate + 20 L-Phenylalanine + 24 gly + 3 L-Histidine + 30 L-Isoleucine + 12 L-Lysine + 46 L-Leucine + 76 ADP C10H12N5O10P2 + 10 L-Glutamine + 15 L-Methionine + 10 L-Arginine + 8 L-Asparagine + 19 L-Serine + 17 L-Proline + 2 L-Tryptophan + 24 L-Valine + 8 L-Tyrosine + 22 L-Threonine in the cytosol. R_llmg_0364_Monomer_degradation, encoded by Clp_Protease_Complex_Enzyme_c.
- 86 ATP C10H12N5O13P3 + 428 H2O + llmg_0365_assumed_Monomer_degradation → 28 L-Alanine + 428 H+ + 86 Phosphate + 17 L-Aspartate + 8 L-Glutamate + 19 L-Phenylalanine + 26 gly + L-Histidine + 34 L-Isoleucine + 23 L-Lysine + 35 L-Leucine + 86 ADP C10H12N5O10P2 + 12 L-Glutamine + 11 L-Methionine + 11 L-Arginine + 13 L-Asparagine + 28 L-Serine + 16 L-Proline + 6 L-Tryptophan + 32 L-Valine + 9 L-Tyrosine + 14 L-Threonine in the cytosol. R_llmg_0365_Monomer_degradation, encoded by Clp_Protease_Complex_Enzyme_c.
- 87 ATP C10H12N5O13P3 + 434 H2O + llmg_0366_Monomer_degradation → 32 L-Alanine + 434 H+ + 87 Phosphate + 21 L-Aspartate + 29 L-Glutamate + 12 L-Phenylalanine + 22 gly + 10 L-Histidine + 24 L-Isoleucine + 23 L-Lysine + 31 L-Leucine + 87 ADP C10H12N5O10P2 + 12 L-Glutamine + 13 L-Methionine + 13 L-Arginine + 14 L-Asparagine + 16 L-Serine + 22 L-Proline + 6 L-Tryptophan + 23 L-Valine + 7 L-Tyrosine + 18 L-Threonine in the cytosol. R_llmg_0366_Monomer_degradation, encoded by Clp_Protease_Complex_Enzyme_c.
- DIPEPabc10_3_Enzyme → llmg_2026_assumed_Monomer_degradation + llmg_2024_Monomer_degradation + llmg_2025_assumed_Monomer_degradation in the cytosol. R_M_DIPEPabc10_3_Enzyme_degradation, no gene assigned.
- 150 ATP C10H12N5O13P3 + 749 H2O + llmg_2024_Monomer_degradation → 55 L-Alanine + 749 H+ + 150 Phosphate + L-Cysteine + 40 L-Aspartate + 19 L-Glutamate + 20 L-Phenylalanine + 42 gly + 4 L-Histidine + 27 L-Isoleucine + 57 L-Lysine + 45 L-Leucine + 150 ADP C10H12N5O10P2 + 25 L-Glutamine + 13 L-Methionine + 9 L-Arginine + 42 L-Asparagine + 53 L-Serine + 27 L-Proline + 10 L-Tryptophan + 33 L-Valine + 32 L-Tyrosine + 46 L-Threonine in the cytosol. R_llmg_2024_Monomer_degradation, encoded by Clp_Protease_Complex_Enzyme_c.
- 73 ATP C10H12N5O13P3 + 365 H2O + llmg_2025_assumed_Monomer_degradation → 17 L-Alanine + 365 H+ + 73 Phosphate + 10 L-Aspartate + 9 L-Glutamate + 17 L-Phenylalanine + 19 gly + 3 L-Histidine + 35 L-Isoleucine + 12 L-Lysine + 35 L-Leucine + 73 ADP C10H12N5O10P2 + 4 L-Glutamine + 11 L-Methionine + 14 L-Arginine + 17 L-Asparagine + 18 L-Serine + 9 L-Proline + 7 L-Tryptophan + 24 L-Valine + 7 L-Tyrosine + 25 L-Threonine in the cytosol. R_llmg_2025_Monomer_degradation, encoded by Clp_Protease_Complex_Enzyme_c.
- 80 ATP C10H12N5O13P3 + 398 H2O + llmg_2026_assumed_Monomer_degradation → 24 L-Alanine + 398 H+ + 80 Phosphate + 9 L-Aspartate + 9 L-Glutamate + 26 L-Phenylalanine + 29 gly + 7 L-Histidine + 34 L-Isoleucine + 6 L-Lysine + 38 L-Leucine + 80 ADP C10H12N5O10P2 + 7 L-Glutamine + 10 L-Methionine + 18 L-Arginine + 8 L-Asparagine + 16 L-Serine + 16 L-Proline + 8 L-Tryptophan + 22 L-Valine + 13 L-Tyrosine + 19 L-Threonine in the cytosol. R_llmg_2026_Monomer_degradation, encoded by Clp_Protease_Complex_Enzyme_c.
- DIPEPabc10_4_Enzyme → llmg_1461_assumed_Monomer_degradation + llmg_1458_assumed_Monomer_degradation + llmg_1459_assumed_Monomer_degradation in the cytosol. R_M_DIPEPabc10_4_Enzyme_degradation, no gene assigned.
- 85 ATP C10H12N5O13P3 + 422 H2O + llmg_1458_assumed_Monomer_degradation → 33 L-Alanine + 422 H+ + 85 Phosphate + L-Cysteine + 8 L-Aspartate + 12 L-Glutamate + 18 L-Phenylalanine + 29 gly + 5 L-Histidine + 37 L-Isoleucine + 12 L-Lysine + 36 L-Leucine + 85 ADP C10H12N5O10P2 + 8 L-Glutamine + 9 L-Methionine + 16 L-Arginine + 17 L-Asparagine + 23 L-Serine + 14 L-Proline + 9 L-Tryptophan + 21 L-Valine + 4 L-Tyrosine + 26 L-Threonine in the cytosol. R_llmg_1458_Monomer_degradation, encoded by Clp_Protease_Complex_Enzyme_c.
- 82 ATP C10H12N5O13P3 + 407 H2O + llmg_1459_assumed_Monomer_degradation → 26 L-Alanine + 407 H+ + 82 Phosphate + 10 L-Aspartate + 5 L-Glutamate + 23 L-Phenylalanine + 26 gly + 4 L-Histidine + 29 L-Isoleucine + 5 L-Lysine + 33 L-Leucine + 82 ADP C10H12N5O10P2 + 15 L-Glutamine + 13 L-Methionine + 15 L-Arginine + 10 L-Asparagine + 25 L-Serine + 14 L-Proline + 10 L-Tryptophan + 32 L-Valine + 14 L-Tyrosine + 17 L-Threonine in the cytosol. R_llmg_1459_Monomer_degradation, encoded by Clp_Protease_Complex_Enzyme_c.
- 129 ATP C10H12N5O13P3 + 642 H2O + llmg_1461_assumed_Monomer_degradation → 40 L-Alanine + 642 H+ + 129 Phosphate + 31 L-Aspartate + 13 L-Glutamate + 21 L-Phenylalanine + 37 gly + 5 L-Histidine + 23 L-Isoleucine + 34 L-Lysine + 30 L-Leucine + 129 ADP C10H12N5O10P2 + 26 L-Glutamine + 6 L-Methionine + 8 L-Arginine + 39 L-Asparagine + 40 L-Serine + 27 L-Proline + 15 L-Tryptophan + 31 L-Valine + 24 L-Tyrosine + 64 L-Threonine in the cytosol. R_llmg_1461_Monomer_degradation, encoded by Clp_Protease_Complex_Enzyme_c.
- DIPEPabc11_1_Enzyme → llmg_0701_Monomer_degradation + llmg_0700_assumed_Monomer_degradation + llmg_0699_assumed_Monomer_degradation in the cytosol. R_M_DIPEPabc11_1_Enzyme_degradation, no gene assigned.
- DIPEPabc11_2_Enzyme → llmg_0366_Monomer_degradation + llmg_0365_assumed_Monomer_degradation + llmg_0364_assumed_Monomer_degradation + llmg_0362_Monomer_degradation in the cytosol. R_M_DIPEPabc11_2_Enzyme_degradation, no gene assigned.
- DIPEPabc11_3_Enzyme → llmg_2026_assumed_Monomer_degradation + llmg_2024_Monomer_degradation + llmg_2025_assumed_Monomer_degradation in the cytosol. R_M_DIPEPabc11_3_Enzyme_degradation, no gene assigned.
- DIPEPabc11_4_Enzyme → llmg_1461_assumed_Monomer_degradation + llmg_1458_assumed_Monomer_degradation + llmg_1459_assumed_Monomer_degradation in the cytosol. R_M_DIPEPabc11_4_Enzyme_degradation, no gene assigned.
- DIPEPabc12_1_Enzyme → llmg_0701_Monomer_degradation + llmg_0700_assumed_Monomer_degradation + llmg_0699_assumed_Monomer_degradation in the cytosol. R_M_DIPEPabc12_1_Enzyme_degradation, no gene assigned.
- DIPEPabc12_2_Enzyme → llmg_0366_Monomer_degradation + llmg_0365_assumed_Monomer_degradation + llmg_0364_assumed_Monomer_degradation + llmg_0362_Monomer_degradation in the cytosol. R_M_DIPEPabc12_2_Enzyme_degradation, no gene assigned.
- DIPEPabc12_3_Enzyme → llmg_2026_assumed_Monomer_degradation + llmg_2024_Monomer_degradation + llmg_2025_assumed_Monomer_degradation in the cytosol. R_M_DIPEPabc12_3_Enzyme_degradation, no gene assigned.
- DIPEPabc12_4_Enzyme → llmg_1461_assumed_Monomer_degradation + llmg_1458_assumed_Monomer_degradation + llmg_1459_assumed_Monomer_degradation in the cytosol. R_M_DIPEPabc12_4_Enzyme_degradation, no gene assigned.
- DIPEPabc13_1_Enzyme → llmg_0701_Monomer_degradation + llmg_0700_assumed_Monomer_degradation + llmg_0699_assumed_Monomer_degradation in the cytosol. R_M_DIPEPabc13_1_Enzyme_degradation, no gene assigned.
- DIPEPabc13_2_Enzyme → llmg_0366_Monomer_degradation + llmg_0365_assumed_Monomer_degradation + llmg_0364_assumed_Monomer_degradation + llmg_0362_Monomer_degradation in the cytosol. R_M_DIPEPabc13_2_Enzyme_degradation, no gene assigned.
- DIPEPabc13_3_Enzyme → llmg_2026_assumed_Monomer_degradation + llmg_2024_Monomer_degradation + llmg_2025_assumed_Monomer_degradation in the cytosol. R_M_DIPEPabc13_3_Enzyme_degradation, no gene assigned.
- DIPEPabc13_4_Enzyme → llmg_1461_assumed_Monomer_degradation + llmg_1458_assumed_Monomer_degradation + llmg_1459_assumed_Monomer_degradation in the cytosol. R_M_DIPEPabc13_4_Enzyme_degradation, no gene assigned.
- DIPEPabc14_1_Enzyme → llmg_0701_Monomer_degradation + llmg_0700_assumed_Monomer_degradation + llmg_0699_assumed_Monomer_degradation in the cytosol. R_M_DIPEPabc14_1_Enzyme_degradation, no gene assigned.
- DIPEPabc14_2_Enzyme → llmg_0366_Monomer_degradation + llmg_0365_assumed_Monomer_degradation + llmg_0364_assumed_Monomer_degradation + llmg_0362_Monomer_degradation in the cytosol. R_M_DIPEPabc14_2_Enzyme_degradation, no gene assigned.
- DIPEPabc14_3_Enzyme → llmg_2026_assumed_Monomer_degradation + llmg_2024_Monomer_degradation + llmg_2025_assumed_Monomer_degradation in the cytosol. R_M_DIPEPabc14_3_Enzyme_degradation, no gene assigned.
- DIPEPabc14_4_Enzyme → llmg_1461_assumed_Monomer_degradation + llmg_1458_assumed_Monomer_degradation + llmg_1459_assumed_Monomer_degradation in the cytosol. R_M_DIPEPabc14_4_Enzyme_degradation, no gene assigned.
- DIPEPabc15_1_Enzyme → llmg_0701_Monomer_degradation + llmg_0700_assumed_Monomer_degradation + llmg_0699_assumed_Monomer_degradation in the cytosol. R_M_DIPEPabc15_1_Enzyme_degradation, no gene assigned.
- DIPEPabc15_2_Enzyme → llmg_0366_Monomer_degradation + llmg_0365_assumed_Monomer_degradation + llmg_0364_assumed_Monomer_degradation + llmg_0362_Monomer_degradation in the cytosol. R_M_DIPEPabc15_2_Enzyme_degradation, no gene assigned.
- DIPEPabc15_3_Enzyme → llmg_2026_assumed_Monomer_degradation + llmg_2024_Monomer_degradation + llmg_2025_assumed_Monomer_degradation in the cytosol. R_M_DIPEPabc15_3_Enzyme_degradation, no gene assigned.
- DIPEPabc15_4_Enzyme → llmg_1461_assumed_Monomer_degradation + llmg_1458_assumed_Monomer_degradation + llmg_1459_assumed_Monomer_degradation in the cytosol. R_M_DIPEPabc15_4_Enzyme_degradation, no gene assigned.
- DIPEPabc1_1_Enzyme → llmg_0701_Monomer_degradation + llmg_0700_assumed_Monomer_degradation + llmg_0699_assumed_Monomer_degradation in the cytosol. R_M_DIPEPabc1_1_Enzyme_degradation, no gene assigned.
- DIPEPabc1_2_Enzyme → llmg_0366_Monomer_degradation + llmg_0365_assumed_Monomer_degradation + llmg_0364_assumed_Monomer_degradation + llmg_0362_Monomer_degradation in the cytosol. R_M_DIPEPabc1_2_Enzyme_degradation, no gene assigned.
- DIPEPabc1_3_Enzyme → llmg_2026_assumed_Monomer_degradation + llmg_2024_Monomer_degradation + llmg_2025_assumed_Monomer_degradation in the cytosol. R_M_DIPEPabc1_3_Enzyme_degradation, no gene assigned.
- DIPEPabc1_4_Enzyme → llmg_1461_assumed_Monomer_degradation + llmg_1458_assumed_Monomer_degradation + llmg_1459_assumed_Monomer_degradation in the cytosol. R_M_DIPEPabc1_4_Enzyme_degradation, no gene assigned.
- DIPEPabc2_1_Enzyme → llmg_0701_Monomer_degradation + llmg_0700_assumed_Monomer_degradation + llmg_0699_assumed_Monomer_degradation in the cytosol. R_M_DIPEPabc2_1_Enzyme_degradation, no gene assigned.
- DIPEPabc2_2_Enzyme → llmg_0366_Monomer_degradation + llmg_0365_assumed_Monomer_degradation + llmg_0364_assumed_Monomer_degradation + llmg_0362_Monomer_degradation in the cytosol. R_M_DIPEPabc2_2_Enzyme_degradation, no gene assigned.
- DIPEPabc2_3_Enzyme → llmg_2026_assumed_Monomer_degradation + llmg_2024_Monomer_degradation + llmg_2025_assumed_Monomer_degradation in the cytosol. R_M_DIPEPabc2_3_Enzyme_degradation, no gene assigned.
- DIPEPabc2_4_Enzyme → llmg_1461_assumed_Monomer_degradation + llmg_1458_assumed_Monomer_degradation + llmg_1459_assumed_Monomer_degradation in the cytosol. R_M_DIPEPabc2_4_Enzyme_degradation, no gene assigned.
- DIPEPabc3_1_Enzyme → llmg_0701_Monomer_degradation + llmg_0700_assumed_Monomer_degradation + llmg_0699_assumed_Monomer_degradation in the cytosol. R_M_DIPEPabc3_1_Enzyme_degradation, no gene assigned.
- DIPEPabc3_2_Enzyme → llmg_0366_Monomer_degradation + llmg_0365_assumed_Monomer_degradation + llmg_0364_assumed_Monomer_degradation + llmg_0362_Monomer_degradation in the cytosol. R_M_DIPEPabc3_2_Enzyme_degradation, no gene assigned.
- DIPEPabc3_3_Enzyme → llmg_2026_assumed_Monomer_degradation + llmg_2024_Monomer_degradation + llmg_2025_assumed_Monomer_degradation in the cytosol. R_M_DIPEPabc3_3_Enzyme_degradation, no gene assigned.
- DIPEPabc3_4_Enzyme → llmg_1461_assumed_Monomer_degradation + llmg_1458_assumed_Monomer_degradation + llmg_1459_assumed_Monomer_degradation in the cytosol. R_M_DIPEPabc3_4_Enzyme_degradation, no gene assigned.
- DIPEPabc4_1_Enzyme → llmg_0701_Monomer_degradation + llmg_0700_assumed_Monomer_degradation + llmg_0699_assumed_Monomer_degradation in the cytosol. R_M_DIPEPabc4_1_Enzyme_degradation, no gene assigned.
- DIPEPabc4_2_Enzyme → llmg_0366_Monomer_degradation + llmg_0365_assumed_Monomer_degradation + llmg_0364_assumed_Monomer_degradation + llmg_0362_Monomer_degradation in the cytosol. R_M_DIPEPabc4_2_Enzyme_degradation, no gene assigned.
- DIPEPabc4_3_Enzyme → llmg_2026_assumed_Monomer_degradation + llmg_2024_Monomer_degradation + llmg_2025_assumed_Monomer_degradation in the cytosol. R_M_DIPEPabc4_3_Enzyme_degradation, no gene assigned.
- DIPEPabc4_4_Enzyme → llmg_1461_assumed_Monomer_degradation + llmg_1458_assumed_Monomer_degradation + llmg_1459_assumed_Monomer_degradation in the cytosol. R_M_DIPEPabc4_4_Enzyme_degradation, no gene assigned.
- DIPEPabc5_1_Enzyme → llmg_0701_Monomer_degradation + llmg_0700_assumed_Monomer_degradation + llmg_0699_assumed_Monomer_degradation in the cytosol. R_M_DIPEPabc5_1_Enzyme_degradation, no gene assigned.
- DIPEPabc5_2_Enzyme → llmg_0366_Monomer_degradation + llmg_0365_assumed_Monomer_degradation + llmg_0364_assumed_Monomer_degradation + llmg_0362_Monomer_degradation in the cytosol. R_M_DIPEPabc5_2_Enzyme_degradation, no gene assigned.
- DIPEPabc5_3_Enzyme → llmg_2026_assumed_Monomer_degradation + llmg_2024_Monomer_degradation + llmg_2025_assumed_Monomer_degradation in the cytosol. R_M_DIPEPabc5_3_Enzyme_degradation, no gene assigned.
- DIPEPabc5_4_Enzyme → llmg_1461_assumed_Monomer_degradation + llmg_1458_assumed_Monomer_degradation + llmg_1459_assumed_Monomer_degradation in the cytosol. R_M_DIPEPabc5_4_Enzyme_degradation, no gene assigned.
- DIPEPabc6_1_Enzyme → llmg_0701_Monomer_degradation + llmg_0700_assumed_Monomer_degradation + llmg_0699_assumed_Monomer_degradation in the cytosol. R_M_DIPEPabc6_1_Enzyme_degradation, no gene assigned.
- DIPEPabc6_2_Enzyme → llmg_0366_Monomer_degradation + llmg_0365_assumed_Monomer_degradation + llmg_0364_assumed_Monomer_degradation + llmg_0362_Monomer_degradation in the cytosol. R_M_DIPEPabc6_2_Enzyme_degradation, no gene assigned.
- DIPEPabc6_3_Enzyme → llmg_2026_assumed_Monomer_degradation + llmg_2024_Monomer_degradation + llmg_2025_assumed_Monomer_degradation in the cytosol. R_M_DIPEPabc6_3_Enzyme_degradation, no gene assigned.
- DIPEPabc6_4_Enzyme → llmg_1461_assumed_Monomer_degradation + llmg_1458_assumed_Monomer_degradation + llmg_1459_assumed_Monomer_degradation in the cytosol. R_M_DIPEPabc6_4_Enzyme_degradation, no gene assigned.
- DIPEPabc7_1_Enzyme → llmg_0701_Monomer_degradation + llmg_0700_assumed_Monomer_degradation + llmg_0699_assumed_Monomer_degradation in the cytosol. R_M_DIPEPabc7_1_Enzyme_degradation, no gene assigned.
- DIPEPabc7_2_Enzyme → llmg_0366_Monomer_degradation + llmg_0365_assumed_Monomer_degradation + llmg_0364_assumed_Monomer_degradation + llmg_0362_Monomer_degradation in the cytosol. R_M_DIPEPabc7_2_Enzyme_degradation, no gene assigned.
- DIPEPabc7_3_Enzyme → llmg_2026_assumed_Monomer_degradation + llmg_2024_Monomer_degradation + llmg_2025_assumed_Monomer_degradation in the cytosol. R_M_DIPEPabc7_3_Enzyme_degradation, no gene assigned.
- DIPEPabc7_4_Enzyme → llmg_1461_assumed_Monomer_degradation + llmg_1458_assumed_Monomer_degradation + llmg_1459_assumed_Monomer_degradation in the cytosol. R_M_DIPEPabc7_4_Enzyme_degradation, no gene assigned.
- DIPEPabc8_1_Enzyme → llmg_0701_Monomer_degradation + llmg_0700_assumed_Monomer_degradation + llmg_0699_assumed_Monomer_degradation in the cytosol. R_M_DIPEPabc8_1_Enzyme_degradation, no gene assigned.
- DIPEPabc8_2_Enzyme → llmg_0366_Monomer_degradation + llmg_0365_assumed_Monomer_degradation + llmg_0364_assumed_Monomer_degradation + llmg_0362_Monomer_degradation in the cytosol. R_M_DIPEPabc8_2_Enzyme_degradation, no gene assigned.
- DIPEPabc8_3_Enzyme → llmg_2026_assumed_Monomer_degradation + llmg_2024_Monomer_degradation + llmg_2025_assumed_Monomer_degradation in the cytosol. R_M_DIPEPabc8_3_Enzyme_degradation, no gene assigned.
- DIPEPabc8_4_Enzyme → llmg_1461_assumed_Monomer_degradation + llmg_1458_assumed_Monomer_degradation + llmg_1459_assumed_Monomer_degradation in the cytosol. R_M_DIPEPabc8_4_Enzyme_degradation, no gene assigned.
- DIPEPabc9_1_Enzyme → llmg_0701_Monomer_degradation + llmg_0700_assumed_Monomer_degradation + llmg_0699_assumed_Monomer_degradation in the cytosol. R_M_DIPEPabc9_1_Enzyme_degradation, no gene assigned.
- DIPEPabc9_2_Enzyme → llmg_0366_Monomer_degradation + llmg_0365_assumed_Monomer_degradation + llmg_0364_assumed_Monomer_degradation + llmg_0362_Monomer_degradation in the cytosol. R_M_DIPEPabc9_2_Enzyme_degradation, no gene assigned.
- DIPEPabc9_3_Enzyme → llmg_2026_assumed_Monomer_degradation + llmg_2024_Monomer_degradation + llmg_2025_assumed_Monomer_degradation in the cytosol. R_M_DIPEPabc9_3_Enzyme_degradation, no gene assigned.
- DIPEPabc9_4_Enzyme → llmg_1461_assumed_Monomer_degradation + llmg_1458_assumed_Monomer_degradation + llmg_1459_assumed_Monomer_degradation in the cytosol. R_M_DIPEPabc9_4_Enzyme_degradation, no gene assigned.
- DMATT_Enzyme → llmg_1689_assumed_Monomer_degradation in the cytosol. R_M_DMATT_Enzyme_degradation, no gene assigned.
- 71 ATP C10H12N5O13P3 + 355 H2O + llmg_1689_assumed_Monomer_degradation → 26 L-Alanine + 355 H+ + 71 Phosphate + 19 L-Aspartate + 24 L-Glutamate + 14 L-Phenylalanine + 19 gly + 7 L-Histidine + 18 L-Isoleucine + 20 L-Lysine + 41 L-Leucine + 71 ADP C10H12N5O10P2 + 10 L-Glutamine + 6 L-Methionine + 9 L-Arginine + 5 L-Asparagine + 15 L-Serine + 7 L-Proline + 15 L-Valine + 8 L-Tyrosine + 22 L-Threonine in the cytosol. R_llmg_1689_Monomer_degradation, encoded by Clp_Protease_Complex_Enzyme_c.
- DNMPPA_Enzyme → llmg_0533_Monomer_degradation in the cytosol. R_M_DNMPPA_Enzyme_degradation, no gene assigned.
- 38 ATP C10H12N5O13P3 + 188 H2O + llmg_0533_Monomer_degradation → 9 L-Alanine + 188 H+ + 38 Phosphate + 6 L-Aspartate + 18 L-Glutamate + 10 L-Phenylalanine + 11 gly + 3 L-Histidine + 15 L-Isoleucine + 12 L-Lysine + 11 L-Leucine + 38 ADP C10H12N5O10P2 + 8 L-Glutamine + 3 L-Methionine + 5 L-Arginine + 9 L-Asparagine + 6 L-Serine + 6 L-Proline + 3 L-Tryptophan + 3 L-Valine + 8 L-Tyrosine + 5 L-Threonine in the cytosol. R_llmg_0533_Monomer_degradation, encoded by Clp_Protease_Complex_Enzyme_c.
- DNTPPA_Enzyme → llmg_0533_Monomer_degradation in the cytosol. R_M_DNTPPA_Enzyme_degradation, no gene assigned.
- DPCOAK_Enzyme → llmg_0630_2mer_degradation in the cytosol. R_M_DPCOAK_Enzyme_degradation, no gene assigned.
- 110 ATP C10H12N5O13P3 + 546 H2O + llmg_0630_2mer_degradation → 24 L-Alanine + 546 H+ + 110 Phosphate + 30 L-Aspartate + 42 L-Glutamate + 16 L-Phenylalanine + 22 gly + 2 L-Histidine + 44 L-Isoleucine + 44 L-Lysine + 44 L-Leucine + 110 ADP C10H12N5O10P2 + 28 L-Glutamine + 10 L-Methionine + 20 L-Arginine + 20 L-Asparagine + 34 L-Serine + 10 L-Proline + 2 L-Tryptophan + 22 L-Valine + 10 L-Tyrosine + 14 L-Threonine in the cytosol. R_llmg_0630_2mer_degradation, encoded by Clp_Protease_Complex_Enzyme_c.
- DPMVD_Enzyme → llmg_0426_2mer_degradation in the cytosol. R_M_DPMVD_Enzyme_degradation, no gene assigned.
- 160 ATP C10H12N5O13P3 + 794 H2O + llmg_0426_2mer_degradation → 70 L-Alanine + 794 H+ + 160 Phosphate + 4 L-Cysteine + 30 L-Aspartate + 46 L-Glutamate + 32 L-Phenylalanine + 36 gly + 10 L-Histidine + 42 L-Isoleucine + 42 L-Lysine + 54 L-Leucine + 160 ADP C10H12N5O10P2 + 22 L-Glutamine + 26 L-Methionine + 20 L-Arginine + 28 L-Asparagine + 62 L-Serine + 16 L-Proline + 6 L-Tryptophan + 26 L-Valine + 18 L-Tyrosine + 46 L-Threonine in the cytosol. R_llmg_0426_2mer_degradation, encoded by Clp_Protease_Complex_Enzyme_c.
- DPR_1_fwd_Enzyme → llmg_1277_2mer_degradation in the cytosol. R_M_DPR_1_fwd_Enzyme_degradation, no gene assigned.
- 170 ATP C10H12N5O13P3 + 846 H2O + llmg_1277_2mer_degradation → 78 L-Alanine + 846 H+ + 170 Phosphate + 4 L-Cysteine + 44 L-Aspartate + 66 L-Glutamate + 42 L-Phenylalanine + 68 gly + 18 L-Histidine + 42 L-Isoleucine + 46 L-Lysine + 44 L-Leucine + 170 ADP C10H12N5O10P2 + 24 L-Glutamine + 18 L-Methionine + 22 L-Arginine + 14 L-Asparagine + 20 L-Serine + 18 L-Proline + 2 L-Tryptophan + 50 L-Valine + 22 L-Tyrosine + 36 L-Threonine in the cytosol. R_llmg_1277_2mer_degradation, encoded by Clp_Protease_Complex_Enzyme_c.
- DPR_1_rvs_Enzyme → llmg_1277_2mer_degradation in the cytosol. R_M_DPR_1_rvs_Enzyme_degradation, no gene assigned.
- DPR_2_fwd_Enzyme → llmg_1131_2mer_degradation in the cytosol. R_M_DPR_2_fwd_Enzyme_degradation, no gene assigned.
- DPR_2_rvs_Enzyme → llmg_1131_2mer_degradation in the cytosol. R_M_DPR_2_rvs_Enzyme_degradation, no gene assigned.
- DRBK_Enzyme → llmg_0785_2mer_degradation in the cytosol. R_M_DRBK_Enzyme_degradation, no gene assigned.
- 154 ATP C10H12N5O13P3 + 764 H2O + llmg_0785_2mer_degradation → 58 L-Alanine + 764 H+ + 154 Phosphate + 4 L-Cysteine + 34 L-Aspartate + 50 L-Glutamate + 36 L-Phenylalanine + 46 gly + 10 L-Histidine + 46 L-Isoleucine + 44 L-Lysine + 52 L-Leucine + 154 ADP C10H12N5O10P2 + 18 L-Glutamine + 10 L-Methionine + 12 L-Arginine + 44 L-Asparagine + 22 L-Serine + 26 L-Proline + 2 L-Tryptophan + 54 L-Valine + 10 L-Tyrosine + 34 L-Threonine in the cytosol. R_llmg_0785_2mer_degradation, encoded by Clp_Protease_Complex_Enzyme_c.
- DRIBt2_Enzyme → dummy_assumed_Monomer_degradation in the cytosol. R_M_DRIBt2_Enzyme_degradation, no gene assigned.
- DRPA_Enzyme → llmg_1062_2mer_degradation in the cytosol. R_M_DRPA_Enzyme_degradation, no gene assigned.
- 110 ATP C10H12N5O13P3 + 548 H2O + llmg_1062_2mer_degradation → 52 L-Alanine + 548 H+ + 110 Phosphate + 6 L-Cysteine + 38 L-Aspartate + 26 L-Glutamate + 10 L-Phenylalanine + 34 gly + 6 L-Histidine + 36 L-Isoleucine + 44 L-Lysine + 26 L-Leucine + 110 ADP C10H12N5O10P2 + 12 L-Glutamine + 14 L-Methionine + 4 L-Arginine + 20 L-Asparagine + 28 L-Serine + 8 L-Proline + 4 L-Tryptophan + 40 L-Valine + 8 L-Tyrosine + 24 L-Threonine in the cytosol. R_llmg_1062_2mer_degradation, encoded by Clp_Protease_Complex_Enzyme_c.
- DSERt2_1_fwd_Enzyme → llmg_0375_assumed_Monomer_degradation in the cytosol. R_M_DSERt2_1_fwd_Enzyme_degradation, no gene assigned.
- DSERt2_1_rvs_Enzyme → llmg_0375_assumed_Monomer_degradation in the cytosol. R_M_DSERt2_1_rvs_Enzyme_degradation, no gene assigned.
- DSERt2_2_fwd_Enzyme → llmg_0376_assumed_Monomer_degradation in the cytosol. R_M_DSERt2_2_fwd_Enzyme_degradation, no gene assigned.
- DSERt2_2_rvs_Enzyme → llmg_0376_assumed_Monomer_degradation in the cytosol. R_M_DSERt2_2_rvs_Enzyme_degradation, no gene assigned.
- DTMPK_fwd_Enzyme → llmg_0415_Monomer_degradation in the cytosol. R_M_DTMPK_fwd_Enzyme_degradation, no gene assigned.
- 53 ATP C10H12N5O13P3 + 263 H2O + llmg_0415_Monomer_degradation → 15 L-Alanine + 263 H+ + 53 Phosphate + 16 L-Aspartate + 21 L-Glutamate + 7 L-Phenylalanine + 13 gly + 2 L-Histidine + 14 L-Isoleucine + 15 L-Lysine + 22 L-Leucine + 53 ADP C10H12N5O10P2 + 6 L-Glutamine + 7 L-Methionine + 17 L-Arginine + 5 L-Asparagine + 7 L-Serine + 8 L-Proline + L-Tryptophan + 21 L-Valine + 5 L-Tyrosine + 9 L-Threonine in the cytosol. R_llmg_0415_Monomer_degradation, encoded by Clp_Protease_Complex_Enzyme_c.
- DTMPK_rvs_Enzyme → llmg_0415_Monomer_degradation in the cytosol. R_M_DTMPK_rvs_Enzyme_degradation, no gene assigned.
- DURIK1_Enzyme → llmg_0555_assumed_Monomer_degradation in the cytosol. R_M_DURIK1_Enzyme_degradation, no gene assigned.
- 47 ATP C10H12N5O13P3 + 234 H2O + llmg_0555_assumed_Monomer_degradation → 13 L-Alanine + 234 H+ + 47 Phosphate + 4 L-Cysteine + 10 L-Aspartate + 14 L-Glutamate + 9 L-Phenylalanine + 12 gly + 3 L-Histidine + 14 L-Isoleucine + 18 L-Lysine + 16 L-Leucine + 47 ADP C10H12N5O10P2 + 5 L-Glutamine + 6 L-Methionine + 6 L-Arginine + 8 L-Asparagine + 10 L-Serine + 6 L-Proline + L-Tryptophan + 15 L-Valine + 10 L-Tyrosine + 8 L-Threonine in the cytosol. R_llmg_0555_Monomer_degradation, encoded by Clp_Protease_Complex_Enzyme_c.
- DURIPP_fwd_Enzyme → llmg_1720_6mer_degradation in the cytosol. R_M_DURIPP_fwd_Enzyme_degradation, no gene assigned.
- 360 ATP C10H12N5O13P3 + 1782 H2O + llmg_1720_6mer_degradation → 126 L-Alanine + 1782 H+ + 360 Phosphate + 78 L-Aspartate + 138 L-Glutamate + 36 L-Phenylalanine + 138 gly + 18 L-Histidine + 126 L-Isoleucine + 84 L-Lysine + 138 L-Leucine + 360 ADP C10H12N5O10P2 + 48 L-Glutamine + 24 L-Methionine + 72 L-Arginine + 66 L-Asparagine + 66 L-Serine + 42 L-Proline + 6 L-Tryptophan + 114 L-Valine + 48 L-Tyrosine + 60 L-Threonine in the cytosol. R_llmg_1720_6mer_degradation, encoded by Clp_Protease_Complex_Enzyme_c.
- DURIPP_rvs_Enzyme → llmg_1720_6mer_degradation in the cytosol. R_M_DURIPP_rvs_Enzyme_degradation, no gene assigned.
- DUTPDP_1_Enzyme → llmg_0191_3mer_degradation in the cytosol. R_M_DUTPDP_1_Enzyme_degradation, no gene assigned.
- 114 ATP C10H12N5O13P3 + 561 H2O + llmg_0191_3mer_degradation → 27 L-Alanine + 561 H+ + 114 Phosphate + 24 L-Aspartate + 45 L-Glutamate + 21 L-Phenylalanine + 48 gly + 6 L-Histidine + 21 L-Isoleucine + 33 L-Lysine + 24 L-Leucine + 114 ADP C10H12N5O10P2 + 12 L-Glutamine + 21 L-Methionine + 24 L-Arginine + 27 L-Asparagine + 18 L-Serine + 18 L-Proline + 39 L-Valine + 21 L-Tyrosine + 21 L-Threonine in the cytosol. R_llmg_0191_3mer_degradation, encoded by Clp_Protease_Complex_Enzyme_c.
- DUTPDP_2_Enzyme → llmg_0816_3mer_degradation in the cytosol. R_M_DUTPDP_2_Enzyme_degradation, no gene assigned.
- 105 ATP C10H12N5O13P3 + 519 H2O + llmg_0816_3mer_degradation → 21 L-Alanine + 519 H+ + 105 Phosphate + 33 L-Aspartate + 24 L-Glutamate + 15 L-Phenylalanine + 42 gly + 3 L-Histidine + 33 L-Isoleucine + 33 L-Lysine + 24 L-Leucine + 105 ADP C10H12N5O10P2 + 15 L-Glutamine + 12 L-Methionine + 18 L-Arginine + 18 L-Asparagine + 33 L-Serine + 15 L-Proline + 30 L-Valine + 15 L-Tyrosine + 33 L-Threonine in the cytosol. R_llmg_0816_3mer_degradation, encoded by Clp_Protease_Complex_Enzyme_c.
- DXPS_Enzyme → llmg_0749_2mer_degradation in the cytosol. R_M_DXPS_Enzyme_degradation, no gene assigned.
- 290 ATP C10H12N5O13P3 + 1446 H2O + llmg_0749_2mer_degradation → 96 L-Alanine + 1446 H+ + 290 Phosphate + 72 L-Aspartate + 82 L-Glutamate + 58 L-Phenylalanine + 96 gly + 46 L-Histidine + 92 L-Isoleucine + 68 L-Lysine + 104 L-Leucine + 290 ADP C10H12N5O10P2 + 36 L-Glutamine + 20 L-Methionine + 26 L-Arginine + 68 L-Asparagine + 74 L-Serine + 44 L-Proline + 10 L-Tryptophan + 72 L-Valine + 36 L-Tyrosine + 58 L-Threonine in the cytosol. R_llmg_0749_2mer_degradation, encoded by Clp_Protease_Complex_Enzyme_c.
- EAR100x_Enzyme → llmg_0539_4mer_degradation in the cytosol. R_M_EAR100x_Enzyme_degradation, no gene assigned.
- 252 ATP C10H12N5O13P3 + 1248 H2O + llmg_0539_4mer_degradation → 128 L-Alanine + 1248 H+ + 252 Phosphate + 8 L-Cysteine + 52 L-Aspartate + 60 L-Glutamate + 12 L-Phenylalanine + 100 gly + 16 L-Histidine + 76 L-Isoleucine + 76 L-Lysine + 84 L-Leucine + 252 ADP C10H12N5O10P2 + 20 L-Glutamine + 28 L-Methionine + 32 L-Arginine + 28 L-Asparagine + 68 L-Serine + 16 L-Proline + 4 L-Tryptophan + 100 L-Valine + 40 L-Tyrosine + 52 L-Threonine in the cytosol. R_llmg_0539_4mer_degradation, encoded by Clp_Protease_Complex_Enzyme_c.
- EAR120x_Enzyme → llmg_0539_4mer_degradation in the cytosol. R_M_EAR120x_Enzyme_degradation, no gene assigned.
- EAR140x_Enzyme → llmg_0539_4mer_degradation in the cytosol. R_M_EAR140x_Enzyme_degradation, no gene assigned.
- EAR160x_Enzyme → llmg_0539_4mer_degradation in the cytosol. R_M_EAR160x_Enzyme_degradation, no gene assigned.
- EAR180x_Enzyme → llmg_0539_4mer_degradation in the cytosol. R_M_EAR180x_Enzyme_degradation, no gene assigned.
- EAR40x_Enzyme → llmg_0539_4mer_degradation in the cytosol. R_M_EAR40x_Enzyme_degradation, no gene assigned.
- EAR60x_Enzyme → llmg_0539_4mer_degradation in the cytosol. R_M_EAR60x_Enzyme_degradation, no gene assigned.
- EAR80x_Enzyme → llmg_0539_4mer_degradation in the cytosol. R_M_EAR80x_Enzyme_degradation, no gene assigned.
- EDA_Enzyme → llmg_0864_3mer_degradation in the cytosol. R_M_EDA_Enzyme_degradation, no gene assigned.
- 159 ATP C10H12N5O13P3 + 795 H2O + llmg_0864_3mer_degradation → 84 L-Alanine + 795 H+ + 159 Phosphate + 3 L-Cysteine + 21 L-Aspartate + 39 L-Glutamate + 21 L-Phenylalanine + 60 gly + 48 L-Isoleucine + 45 L-Lysine + 45 L-Leucine + 159 ADP C10H12N5O10P2 + 12 L-Glutamine + 12 L-Methionine + 12 L-Arginine + 30 L-Asparagine + 39 L-Serine + 36 L-Proline + 3 L-Tryptophan + 78 L-Valine + 21 L-Tyrosine + 30 L-Threonine in the cytosol. R_llmg_0864_3mer_degradation, encoded by Clp_Protease_Complex_Enzyme_c.
- ENO_fwd_Enzyme → llmg_0617_Monomer_degradation in the cytosol. R_M_ENO_fwd_Enzyme_degradation, no gene assigned.
- 108 ATP C10H12N5O13P3 + 539 H2O + llmg_0617_Monomer_degradation → 47 L-Alanine + 539 H+ + 108 Phosphate + L-Cysteine + 28 L-Aspartate + 40 L-Glutamate + 16 L-Phenylalanine + 46 gly + 4 L-Histidine + 34 L-Isoleucine + 28 L-Lysine + 31 L-Leucine + 108 ADP C10H12N5O10P2 + 11 L-Glutamine + 9 L-Methionine + 16 L-Arginine + 20 L-Asparagine + 20 L-Serine + 10 L-Proline + 3 L-Tryptophan + 26 L-Valine + 16 L-Tyrosine + 26 L-Threonine in the cytosol. R_llmg_0617_Monomer_degradation, encoded by Clp_Protease_Complex_Enzyme_c.
- ENO_rvs_Enzyme → llmg_0617_Monomer_degradation in the cytosol. R_M_ENO_rvs_Enzyme_degradation, no gene assigned.
- ETOHt_fwd_Enzyme → dummy_assumed_Monomer_degradation in the cytosol. R_M_ETOHt_fwd_Enzyme_degradation, no gene assigned.
- ETOHt_rvs_Enzyme → dummy_assumed_Monomer_degradation in the cytosol. R_M_ETOHt_rvs_Enzyme_degradation, no gene assigned.
- FABM1_fwd_Enzyme → dummy_assumed_Monomer_degradation in the cytosol. R_M_FABM1_fwd_Enzyme_degradation, no gene assigned.
- FABM1_rvs_Enzyme → dummy_assumed_Monomer_degradation in the cytosol. R_M_FABM1_rvs_Enzyme_degradation, no gene assigned.
- FABM2_fwd_Enzyme → dummy_assumed_Monomer_degradation in the cytosol. R_M_FABM2_fwd_Enzyme_degradation, no gene assigned.
- FABM2_rvs_Enzyme → dummy_assumed_Monomer_degradation in the cytosol. R_M_FABM2_rvs_Enzyme_degradation, no gene assigned.
- FABM_fwd_Enzyme → dummy_assumed_Monomer_degradation in the cytosol. R_M_FABM_fwd_Enzyme_degradation, no gene assigned.
- FABM_rvs_Enzyme → dummy_assumed_Monomer_degradation in the cytosol. R_M_FABM_rvs_Enzyme_degradation, no gene assigned.
- FBA_fwd_Enzyme → llmg_2167_2mer_degradation in the cytosol. R_M_FBA_fwd_Enzyme_degradation, no gene assigned.
- 148 ATP C10H12N5O13P3 + 740 H2O + llmg_2167_2mer_degradation → 76 L-Alanine + 740 H+ + 148 Phosphate + 8 L-Cysteine + 32 L-Aspartate + 54 L-Glutamate + 24 L-Phenylalanine + 58 gly + 20 L-Histidine + 46 L-Isoleucine + 42 L-Lysine + 46 L-Leucine + 148 ADP C10H12N5O10P2 + 10 L-Glutamine + 16 L-Methionine + 12 L-Arginine + 30 L-Asparagine + 22 L-Serine + 20 L-Proline + 4 L-Tryptophan + 44 L-Valine + 12 L-Tyrosine + 18 L-Threonine in the cytosol. R_llmg_2167_2mer_degradation, encoded by Clp_Protease_Complex_Enzyme_c.
- FBA_rvs_Enzyme → llmg_2167_2mer_degradation in the cytosol. R_M_FBA_rvs_Enzyme_degradation, no gene assigned.
- FBP_Enzyme → llmg_0264_assumed_Monomer_degradation in the cytosol. R_M_FBP_Enzyme_degradation, no gene assigned.
- 160 ATP C10H12N5O13P3 + 799 H2O + llmg_0264_assumed_Monomer_degradation → 38 L-Alanine + 799 H+ + 160 Phosphate + 8 L-Cysteine + 43 L-Aspartate + 54 L-Glutamate + 30 L-Phenylalanine + 33 gly + 19 L-Histidine + 44 L-Isoleucine + 50 L-Lysine + 75 L-Leucine + 160 ADP C10H12N5O10P2 + 26 L-Glutamine + 9 L-Methionine + 29 L-Arginine + 27 L-Asparagine + 36 L-Serine + 21 L-Proline + 4 L-Tryptophan + 33 L-Valine + 31 L-Tyrosine + 30 L-Threonine in the cytosol. R_llmg_0264_Monomer_degradation, encoded by Clp_Protease_Complex_Enzyme_c.
- FCLT_Enzyme → llmg_0934_assumed_Monomer_degradation in the cytosol. R_M_FCLT_Enzyme_degradation, no gene assigned.
- 80 ATP C10H12N5O13P3 + 397 H2O + llmg_0934_assumed_Monomer_degradation → 12 L-Alanine + 397 H+ + 80 Phosphate + 4 L-Cysteine + 19 L-Aspartate + 39 L-Glutamate + 13 L-Phenylalanine + 13 gly + 5 L-Histidine + 25 L-Isoleucine + 29 L-Lysine + 32 L-Leucine + 80 ADP C10H12N5O10P2 + 13 L-Glutamine + 5 L-Methionine + 12 L-Arginine + 7 L-Asparagine + 14 L-Serine + 16 L-Proline + 5 L-Tryptophan + 23 L-Valine + 13 L-Tyrosine + 19 L-Threonine in the cytosol. R_llmg_0934_Monomer_degradation, encoded by Clp_Protease_Complex_Enzyme_c.
- FE2abc_Enzyme → llmg_0199_assumed_Monomer_degradation in the cytosol. R_M_FE2abc_Enzyme_degradation, no gene assigned.
- 173 ATP C10H12N5O13P3 + 863 H2O + llmg_0199_assumed_Monomer_degradation → 50 L-Alanine + 863 H+ + 173 Phosphate + 5 L-Cysteine + 33 L-Aspartate + 28 L-Glutamate + 41 L-Phenylalanine + 47 gly + 9 L-Histidine + 59 L-Isoleucine + 31 L-Lysine + 85 L-Leucine + 173 ADP C10H12N5O10P2 + 24 L-Glutamine + 21 L-Methionine + 22 L-Arginine + 24 L-Asparagine + 53 L-Serine + 25 L-Proline + 12 L-Tryptophan + 58 L-Valine + 21 L-Tyrosine + 43 L-Threonine in the cytosol. R_llmg_0199_Monomer_degradation, encoded by Clp_Protease_Complex_Enzyme_c.
- FE3abc_Enzyme → llmg_0349_Monomer_degradation + llmg_0348_2mer_degradation + llmg_0347_2mer_degradation + llmg_0346_2mer_degradation in the cytosol. R_M_FE3abc_Enzyme_degradation, no gene assigned.
- 130 ATP C10H12N5O13P3 + 646 H2O + llmg_0346_2mer_degradation → 30 L-Alanine + 646 H+ + 130 Phosphate + 6 L-Cysteine + 32 L-Aspartate + 32 L-Glutamate + 18 L-Phenylalanine + 34 gly + 10 L-Histidine + 44 L-Isoleucine + 42 L-Lysine + 66 L-Leucine + 130 ADP C10H12N5O10P2 + 26 L-Glutamine + 10 L-Methionine + 20 L-Arginine + 22 L-Asparagine + 26 L-Serine + 10 L-Proline + 2 L-Tryptophan + 38 L-Valine + 10 L-Tyrosine + 40 L-Threonine in the cytosol. R_llmg_0346_2mer_degradation, encoded by Clp_Protease_Complex_Enzyme_c.
- 158 ATP C10H12N5O13P3 + 786 H2O + llmg_0347_2mer_degradation → 46 L-Alanine + 786 H+ + 158 Phosphate + 8 L-Aspartate + 10 L-Glutamate + 52 L-Phenylalanine + 42 gly + 8 L-Histidine + 34 L-Isoleucine + 26 L-Lysine + 126 L-Leucine + 158 ADP C10H12N5O10P2 + 14 L-Glutamine + 22 L-Methionine + 16 L-Arginine + 22 L-Asparagine + 62 L-Serine + 18 L-Proline + 8 L-Tryptophan + 66 L-Valine + 8 L-Tyrosine + 42 L-Threonine in the cytosol. R_llmg_0347_2mer_degradation, encoded by Clp_Protease_Complex_Enzyme_c.
- 156 ATP C10H12N5O13P3 + 778 H2O + llmg_0348_2mer_degradation → 62 L-Alanine + 778 H+ + 156 Phosphate + 2 L-Cysteine + 14 L-Aspartate + 10 L-Glutamate + 44 L-Phenylalanine + 46 gly + 4 L-Histidine + 86 L-Isoleucine + 24 L-Lysine + 112 L-Leucine + 156 ADP C10H12N5O10P2 + 20 L-Glutamine + 8 L-Methionine + 12 L-Arginine + 12 L-Asparagine + 50 L-Serine + 20 L-Proline + 6 L-Tryptophan + 42 L-Valine + 18 L-Tyrosine + 32 L-Threonine in the cytosol. R_llmg_0348_2mer_degradation, encoded by Clp_Protease_Complex_Enzyme_c.

Subsystem: Protein degradation